Bacterial chemotaxis - Citrobacter sp. XT1-2-2
KEGG pathway cix02030
Organism: Citrobacter sp. XT1-2-2 (Prokaryotes > Bacteria > Enterobacteria > Citrobacter)
Projected from a reference pathway through KEGG orthologs, so not all of it need apply to this organism.
Only part of this genome's gene assignments is listed here.
Class: Cellular Processes > Cell motility

Interactions and regulation (reference wiring, genes placed by orthology):
- cheA/M4I31_05065 [cheA] activates cheY and M4I31_05055 [cheB]/M4I31_09735 [cheB] by phosphorylation.
- M4I31_05055 [cheB]/M4I31_09735 [cheB] activates and inhibits tar/M4I31_21175 [tsr] by demethylation.
- tar/M4I31_21175 [tsr] activates cheA/M4I31_05065 [cheA].
- cheY acts indirectly on the complex of fliN + fliM + fliG.
- The complex of fliN + fliM + fliG acts indirectly on the complex of motA + motB/lafU.
- cheR/M4I31_05060 [cheR] activates and inhibits tar/M4I31_21175 [tsr] by methylation.
- cheZ inhibits cheY by dephosphorylation.
- fliN inhibits cheY by dephosphorylation.
- Maltose activates malE.
- malE activates tar.
- tar activates cheA/M4I31_05065 [cheA].
- D-Ribose activates M4I31_21845 [rbsB].
- D-Galactose activates mglB.
- Serine activates M4I31_21175 [tsr].
- M4I31_21175 [tsr] activates cheA/M4I31_05065 [cheA].
- L-Aspartate activates tar.

Genes:
- M4I31_05060: chemotaxis protein CheR [K00575; EC 2.1.1.80]
- cheR (M4I31_09730): protein-glutamate O-methyltransferase CheR [K00575; EC 2.1.1.80]
- fliG (M4I31_09445): flagellar motor switch protein FliG [K02410]
- fliM (M4I31_09415): flagellar motor switch protein FliM [K02416]
- fliN (M4I31_09410): flagellar motor switch protein FliN [K02417]
- motA (M4I31_09695): chemotaxis protein MotA [K02556]
- motA (M4I31_18715): chemotaxis protein MotA [K02556]
- motB (M4I31_09700): chemotaxis protein MotB [K02557]
- lafU (M4I31_18710): chemotaxis protein MotB [K02557]
- M4I31_05065: response regulator [K03407; EC 2.7.13.3]
- cheA (M4I31_09705): chemotaxis protein CheA [K03407; EC 2.7.13.3]
- M4I31_05055: chemotaxis protein CheB [K03412; EC 3.1.1.61, 3.5.1.44]
- M4I31_09735: chemotaxis response regulator protein-glutamate methylesterase [K03412; EC 3.1.1.61, 3.5.1.44]
- cheY (M4I31_09740): two-component system, chemotaxis family, chemotaxis protein CheY [K03413]
- cheZ (M4I31_09745): chemotaxis protein CheZ [K03414]
- M4I31_21175: methyl-accepting chemotaxis protein [K05874]
- tar (M4I31_09720): methyl-accepting chemotaxis protein II, aspartate sensor receptor [K05875]
- malE (M4I31_22090): maltose/maltodextrin transport system substrate-binding protein [K10108]
- M4I31_21845: ABC transporter substrate-binding protein [K10439]
- mglB (M4I31_08235): methyl-galactoside transport system substrate-binding protein [K10540]
